One subsystem of Path2Models BMID000000141150, a genome-scale metabolic model of Candidatus Nitrospira defluvii: 1 reaction and 3 genes.
The model assigns no subsystems; reactions are grouped by the KEGG pathway of their KEGG reaction, so a group may be only a fragment of its pathway. Arrows are two-way because the pipeline did not curate directions.

- indole + D-glyceraldehyde 3-phosphate <-> (1S,2R)-1-C-(indol-3-yl)glycerol 3-phosphate(2-) in the intracellular. (1S,2R)-1-C-(indol-3-yl)glycerol 3-phosphate D-glyceraldehyde-3-phosphate-lyase (EC 4.1.2.8, 4.2.1.20), encoded by NIDE2047 or MetaCyc_GI4U_2007_MONOMER or MetaCyc_GI4U_2008_MONOMER.

Genes: NIDE2047, MetaCyc_GI4U_2007_MONOMER, MetaCyc_GI4U_2008_MONOMER

Subsystem: Benzoxazinoid biosynthesis